Reactions with no subsystem in Agrobacterium fabrum str. C58 (part 1 of 4)
Subsystem of Agrobacterium_tumefaciens_str._C58_SEED_model (yw595/SEED), a genome-scale metabolic model of Agrobacterium fabrum str. C58. It holds 635 reactions and 504 genes.

1. Lysophospholipase L2 (2-acylglycerophosphoglycerol, n-C18:1) (rxn08851), EC 3.1.1.5
   H2O + 2-Acyl-sn-glycero-3-phosphoglycerol octadec-11-enoyl ⇌ H+ + Glycerophosphoglycerol + octadecenoate  (cytosol)
   Genes: (peg.3202) or (peg.493)

2. Lysophospholipase L1 (2-acylglycerophosphoglycerol, n-C12:0) (periplasm) (rxn08810), EC 3.1.1.5
   H2O + 1-Acyl-sn-glycero-3-phosphoglycerol dodecanoyl ⇌ H+ + ddca + Glycerophosphoglycerol  (cytosol)
   Genes: (peg.3202) or (peg.493)

3. Lysophospholipase L1 (2-acylglycerophosphoethanolamine, n-C12:0) (periplasm) (rxn08803), EC 3.1.1.5
   H2O + 1-Acyl-sn-glycero-3-phosphoethanolamine dodecanoyl ⇌ H+ + Glycerophosphoethanolamine + ddca  (cytosol)
   Genes: (peg.3202) or (peg.493)

4. Lysophospholipase L2 (2-acylglycerophosphoethanolamine, n-C16:1) (rxn08842), EC 3.1.1.5
   H2O + 2-Acyl-sn-glycero-3-phosphoethanolamine hexadec-9-enoyl ⇌ H+ + Glycerophosphoethanolamine + hexadecenoate  (cytosol)
   Genes: (peg.3202) or (peg.493)

5. Lysophospholipase L1 (2-acylglycerophosphoethanolamine, n-C16:1) (periplasm) (rxn08807), EC 3.1.1.5
   H2O + 1-Acyl-sn-glycero-3-phosphoethanolamine hexadec-9-enoyl ⇌ H+ + Glycerophosphoethanolamine + hexadecenoate  (cytosol)
   Genes: (peg.3202) or (peg.493)

6. Lysophospholipase L1 (2-acylglycerophosphoethanolamine, n-C18:1) (periplasm) (rxn08809), EC 3.1.1.5
   H2O + L-2-Lysophosphatidylethanolamine ⇌ H+ + Glycerophosphoethanolamine + octadecenoate  (cytosol)
   Genes: (peg.3202) or (peg.493)

7. Lysophospholipase L2 (2-acylglycerophosphoethanolamine, n-C18:1) (rxn08844), EC 3.1.1.5
   H2O + 2-Acyl-sn-glycero-3-phosphoethanolamine octadec-11-enoyl ⇌ H+ + Glycerophosphoethanolamine + octadecenoate  (cytosol)
   Genes: (peg.3202) or (peg.493)

8. Lysophospholipase L1 (2-acylglycerophosphoethanolamine, n-C14:1) (periplasm) (rxn08805), EC 3.1.1.5
   H2O + 1-Acyl-sn-glycero-3-phosphoethanolamine tetradec-7-enoyl ⇌ H+ + Glycerophosphoethanolamine + tetradecenoate  (cytosol)
   Genes: (peg.3202) or (peg.493)

9. Lysophospholipase L2 (2-acylglycerophosphoethanolamine, n-C14:1) (rxn08840), EC 3.1.1.5
   H2O + 2-Acyl-sn-glycero-3-phosphoethanolamine tetradec-7-enoyl ⇌ H+ + Glycerophosphoethanolamine + tetradecenoate  (cytosol)
   Genes: (peg.3202) or (peg.493)

10. Lysophospholipase L1 (2-acylglycerophosphoethanolamine, n-C16:0) (periplasm) (rxn08806), EC 3.1.1.5
   H2O + 1-Acyl-sn-glycero-3-phosphoethanolamine hexadecanoyl ⇌ H+ + Palmitate + Glycerophosphoethanolamine  (cytosol)
   Genes: (peg.3202) or (peg.493)

11. Lysophospholipase L1 (2-acylglycerophosphoglycerol, n-C16:0) (periplasm) (rxn08813), EC 3.1.1.5
   H2O + 1-Acyl-sn-glycero-3-phosphoglycerol hexadecanoyl ⇌ H+ + Palmitate + Glycerophosphoglycerol  (cytosol)
   Genes: (peg.3202) or (peg.493)

12. Lysophospholipase L2 (2-acylglycerophosphotidate, n-C16:0) (rxn08820), EC 3.1.1.5
   H2O + 2-hexadecanoyl-sn-glycerol 3-phosphate ⇌ H+ + Glycerol-3-phosphate + Palmitate  (cytosol)
   Genes: (peg.3202) or (peg.493)

13. Lysophospholipase L1 (2-acylglycerophosphotidate, n-C16:1) (periplasm) (rxn08800), EC 3.1.1.5
   H2O + 1-hexadec-9-enoyl-sn-glycerol 3-phosphate ⇌ H+ + Glycerol-3-phosphate + hexadecenoate  (cytosol)
   Genes: (peg.3202) or (peg.493)

14. Lysophospholipase L2 (2-acylglycerophosphotidate, n-C18:1) (rxn08823), EC 3.1.1.5
   H2O + 2-octadec-11-enoyl-sn-glycerol 3-phosphate ⇌ H+ + Glycerol-3-phosphate + octadecenoate  (cytosol)
   Genes: (peg.3202) or (peg.493)

15. Phosphatidylglycerol synthase (n-C18:0) (rxn09113), EC 2.7.8.5
   Glycerol-3-phosphate + CDP-1,2-dioctadecanoylglycerol ⇌ CMP + Phosphatidylglycerophosphate dioctadecanoyl  (cytosol)
   Genes: peg.2364

16. glycerol-3-phosphate acyltransferase (C14:0) (rxn08547), EC 2.3.1.15
   Glycerol-3-phosphate + Myristoyl-ACP → ACP + 1-tetradecanoyl-sn-glycerol 3-phosphate  (cytosol)
   Genes: peg.2477 and peg.600

17. 2-methylpropionyl-CoA:[acyl-carrier-protein] transferase (rxn05408), EC 2.3.1.0
   Isobutyryl-CoA + ACP ⇌ CoA + isobutyryl-ACP  (cytosol)
   Genes: peg.2194

18. 2-methylpropionyl-ACP:malonyl-[acyl-carrier-protein] C-acyltransferase (decarboxylating) (rxn05409), EC 2.3.1.0
   H+ + Malonyl-acyl-carrierprotein- + isobutyryl-ACP → CO2 + ACP + 4-methyl-3-oxo-pentanoyl-ACP  (cytosol)
   Genes: (peg.2333 and peg.2478) or (peg.2478 and peg.2645)

19. 3-methylbutanoyl-CoA:[acyl-carrier-protein] transferase (rxn05383), EC 2.3.1.0
   Isovaleryl-CoA + ACP ⇌ CoA + isovaleryl-ACP  (cytosol)
   Genes: peg.2194

20. 3-methylbutanoyl-ACP:malonyl-[acyl-carrier-protein] C-acyltransferase (decarboxylating) (rxn05384), EC 2.3.1.0
   H+ + Malonyl-acyl-carrierprotein- + isovaleryl-ACP → CO2 + ACP + 5-methyl-3-oxo-hexanoyl-ACP  (cytosol)
   Genes: (peg.2333 and peg.2478) or (peg.2478 and peg.2645)

21. 14-methyl-pentadecanoyl-ACP:[acyl-carrier-protein] transferase (rxn05456), EC 2.3.1.0
   CoA + 14-methyl-pentadecanoyl-ACP ⇌ fa6coa + ACP  (cytosol)
   Genes: peg.2194

22. isohexadecanoyl-1-acylglycerol-3-phosphate O-acyltransferase (rxn10219), EC 2.3.1.51
   fa6coa + 1-isohexadecanoyl-sn-glycerol 3-phosphate → CoA + 1,2-diisohexadecanoyl-sn-glycerol 3-phosphate  (cytosol)
   Genes: peg.809

23. isohexadecanoyl-phosphatidate cytidylyltransferase (rxn10225), EC 2.7.7.41
   CTP + 1,2-diisohexadecanoyl-sn-glycerol 3-phosphate ⇌ PPi + CDP-1,2-diisohexadecanoylglycerol  (cytosol)
   Genes: peg.1720

24. isohexadecanoyl-CDPdiacylglycerol:sn-glycerol-3-phosphate 3-phosphatidyltransferase (rxn10264), EC 2.7.8.5
   Glycerol-3-phosphate + CDP-1,2-diisohexadecanoylglycerol ⇌ CMP + Diisohexadecanoylphosphatidylglycerophosphate  (cytosol)
   Genes: peg.2364

25. isohexadecanoyl-CDPdiacylglycerol-serine O-phosphatidyltransferase (rxn10231), EC 2.7.8.8
   L-Serine + CDP-1,2-diisohexadecanoylglycerol → CMP + H+ + Diisohexadecanoylphosphatidylserine  (cytosol)
   Genes: peg.2162

26. isohexadecanoyl-phosphatidylserine decarboxylase (rxn10237), EC 4.1.1.65
   2 H+ + Diisohexadecanoylphosphatidylserine ⇌ CO2 + Diisohexadecanoylphosphatidylethanolamine  (cytosol)
   Genes: peg.2163

27. isohexadecanoyl-Diacylglycerol kinase (rxn10258), EC 2.7.1.107
   ATP + 1,2-Diisohexadecanoyl-sn-glycerol ⇌ ADP + 1,2-diisohexadecanoyl-sn-glycerol 3-phosphate  (cytosol)
   Genes: peg.248

28. isohexadecanoyl-glycerol-3-phosphate O-acyltransferase (rxn10210), EC 2.3.1.15
   Glycerol-3-phosphate + fa6coa → CoA + 1-isohexadecanoyl-sn-glycerol 3-phosphate  (cytosol)
   Genes: peg.2477 and peg.600

29. 12-methyl-tridecanoyl-ACP:[acyl-carrier-protein] transferase (rxn05455), EC 2.3.1.0
   CoA + 12-methyl-tridecanoyl-ACP ⇌ fa1coa + ACP  (cytosol)
   Genes: peg.2194

30. isotetradecanoyl-glycerol-3-phosphate O-acyltransferase (rxn10207), EC 2.3.1.15
   Glycerol-3-phosphate + fa1coa → CoA + 1-isotetradecanoyl-sn-glycerol 3-phosphate  (cytosol)
   Genes: peg.2477 and peg.600

31. isotetradecanoyl-1-acylglycerol-3-phosphate O-acyltransferase (rxn10216), EC 2.3.1.51
   fa1coa + 1-isotetradecanoyl-sn-glycerol 3-phosphate → CoA + 1,2-diisotetradecanoyl-sn-glycerol 3-phosphate  (cytosol)
   Genes: peg.809

32. isotetradecanoyl-Diacylglycerol kinase (rxn10255), EC 2.7.1.107
   ATP + 1,2-Diisotetradecanoyl-sn-glycerol ⇌ ADP + 1,2-diisotetradecanoyl-sn-glycerol 3-phosphate  (cytosol)
   Genes: peg.248

33. isotetradecanoyl-phosphatidate cytidylyltransferase (rxn10222), EC 2.7.7.41
   CTP + 1,2-diisotetradecanoyl-sn-glycerol 3-phosphate ⇌ PPi + CDP-1,2-diisotetradecanoylglycerol  (cytosol)
   Genes: peg.1720

34. isotetradecanoyl-CDPdiacylglycerol:sn-glycerol-3-phosphate 3-phosphatidyltransferase (rxn10261), EC 2.7.8.5
   Glycerol-3-phosphate + CDP-1,2-diisotetradecanoylglycerol ⇌ CMP + Diisotetradecanoylphosphatidylglycerophosphate  (cytosol)
   Genes: peg.2364

35. isotetradecanoyl-CDPdiacylglycerol-serine O-phosphatidyltransferase (rxn10228), EC 2.7.8.8
   L-Serine + CDP-1,2-diisotetradecanoylglycerol → CMP + H+ + Diisotetradecanoylphosphatidylserine  (cytosol)
   Genes: peg.2162

36. isotetradecanoyl-phosphatidylserine decarboxylase (rxn10234), EC 4.1.1.65
   2 H+ + Diisotetradecanoylphosphatidylserine ⇌ CO2 + Diisotetradecanoylphosphatidylethanolamine  (cytosol)
   Genes: peg.2163

37. hexadecanoyl-ACP:[acyl-carrier-protein] transferase (rxn05458), EC 2.3.1.2
   CoA + hexadecanoyl-acp ⇌ Palmitoyl-CoA + ACP  (cytosol)
   Genes: peg.2194

38. palmitoyl-glycerol-3-phosphate O-acyltransferase (rxn10202), EC 2.3.1.15
   Glycerol-3-phosphate + Palmitoyl-CoA → CoA + 1-hexadecanoyl-sn-glycerol 3-phosphate  (cytosol)
   Genes: peg.2477 and peg.600

39. Lysophospholipase L1 (2-acylglycerophosphotidate, n-C16:0) (periplasm) (rxn08799), EC 3.1.1.5
   H2O + 1-hexadecanoyl-sn-glycerol 3-phosphate ⇌ H+ + Glycerol-3-phosphate + Palmitate  (cytosol)
   Genes: (peg.3202) or (peg.493)

40. Lysophospholipase L2 (2-acylglycerophosphotidate, n-C14:0) (rxn08818), EC 3.1.1.5
   H2O + 2-tetradecanoyl-sn-glycerol 3-phosphate ⇌ H+ + Glycerol-3-phosphate + Myristic acid  (cytosol)
   Genes: (peg.3202) or (peg.493)

41. isoheptadecanoyl-CDPdiacylglycerol:sn-glycerol-3-phosphate 3-phosphatidyltransferase (rxn10259), EC 2.7.8.5
   Glycerol-3-phosphate + CDP-1,2-diisoheptadecanoylglycerol ⇌ CMP + Diisoheptadecanoylphosphatidylglycerophosphate  (cytosol)
   Genes: peg.2364

42. isoheptadecanoyl-Phosphatidylglycerophosphate phosphohydrolase (rxn10265), EC 3.1.3.27
   H2O + Diisoheptadecanoylphosphatidylglycerophosphate → Phosphate + H+ + Diisoheptadecanoylphosphatidylglycerol  (cytosol)
   Genes: INITIALGAPFILLING

43. isoheptadecanoyl-cardiolipin synthase (rxn10337)
   2 Diisoheptadecanoylphosphatidylglycerol ⇌ Glycerol + Isoheptadecanoylcardiolipin (B. subtilis)  (cytosol)
   Genes: peg.2319

44. isohexadecanoyl-cardiolipin synthase (rxn10342)
   2 Diisohexadecanoylphosphatidylglycerol ⇌ Glycerol + Isohexadecanoylcardiolipin (B. subtilis)  (cytosol)
   Genes: peg.2319

45. isopentadecanoyl-cardiolipin synthase (rxn10340)
   2 Diisopentadecanoylphosphatidylglycerol ⇌ Glycerol + Isopentadecanoylcardiolipin (B. subtilis)  (cytosol)
   Genes: peg.2319

46. isotetradecanoyl-cardiolipin synthase (rxn10339)
   2 Diisotetradecanoylphosphatidylglycerol ⇌ Glycerol + Isotetradecanoylcardiolipin (B. subtilis)  (cytosol)
   Genes: peg.2319

47. palmitoyl-cardiolipin synthase (rxn10334)
   2 Phosphatidylglycerol dihexadecanoyl ⇌ Glycerol + Palmitoylcardiolipin (B. subtilis)  (cytosol)
   Genes: peg.2319

48. Glycerophosphodiester phosphodiesterase (Glycerophosphoglycerol) (rxn08669), EC 3.1.4.46
   H2O + Glycerophosphoglycerol ⇌ Glycerol-3-phosphate + Glycerol  (cytosol)
   Genes: (peg.1712) or (peg.3746) or (peg.4393) or (peg.4901) or (peg.5349)

49. isopentadecanoyl-glycerol-3-phosphate O-acyltransferase (rxn10208), EC 2.3.1.15
   Glycerol-3-phosphate + fa3coa → CoA + 1-isopentadecanoyl-sn-glycerol 3-phosphate  (cytosol)
   Genes: peg.2477 and peg.600

50. isopentadecanoyl-1-acylglycerol-3-phosphate O-acyltransferase (rxn10217), EC 2.3.1.51
   fa3coa + 1-isopentadecanoyl-sn-glycerol 3-phosphate → CoA + 1,2-diisopentadecanoyl-sn-glycerol 3-phosphate  (cytosol)
   Genes: peg.809

51. isopentadecanoyl-phosphatidate cytidylyltransferase (rxn10223), EC 2.7.7.41
   CTP + 1,2-diisopentadecanoyl-sn-glycerol 3-phosphate ⇌ PPi + CDP-1,2-diisopentadecanoylglycerol  (cytosol)
   Genes: peg.1720

52. isopentadecanoyl-CDPdiacylglycerol:sn-glycerol-3-phosphate 3-phosphatidyltransferase (rxn10262), EC 2.7.8.5
   Glycerol-3-phosphate + CDP-1,2-diisopentadecanoylglycerol ⇌ CMP + Diisopentadecanoylphosphatidylglycerophosphate  (cytosol)
   Genes: peg.2364

53. isopentadecanoyl-CDPdiacylglycerol-serine O-phosphatidyltransferase (rxn10229), EC 2.7.8.8
   L-Serine + CDP-1,2-diisopentadecanoylglycerol → CMP + H+ + Diisopentadecanoylphosphatidylserine  (cytosol)
   Genes: peg.2162

54. isopentadecanoyl-phosphatidylserine decarboxylase (rxn10235), EC 4.1.1.65
   2 H+ + Diisopentadecanoylphosphatidylserine ⇌ CO2 + Diisopentadecanoylphosphatidylethanolamine  (cytosol)
   Genes: peg.2163

55. isopentadecanoyl-Diacylglycerol kinase (rxn10256), EC 2.7.1.107
   ATP + 1,2-Diisopentadecanoyl-sn-glycerol ⇌ ADP + 1,2-diisopentadecanoyl-sn-glycerol 3-phosphate  (cytosol)
   Genes: peg.248

56. glycerol-3-phosphate dehydrogenase (ubiquinone-8) (rxn08556), EC 1.1.5.3, 1.1.99.5
   Glycerol-3-phosphate + Ubiquinone-8 → Glycerone-phosphate + Ubiquinol-8  (cytosol)
   Genes: (peg.3213) or (peg.4085)

57. Glycerone phosphate phosphohydrolase (alkaline optimum) (rxn00743), EC 3.1.3.1
   H2O + Glycerone-phosphate → Phosphate + H+ + Glycerone  (cytosol)
   Genes: peg.551

58. Phosphatidylglycerol synthase (n-C12:0) (rxn09108), EC 2.7.8.5
   Glycerol-3-phosphate + CDP-1,2-didodecanoylglycerol ⇌ CMP + Phosphatidylglycerophosphate didodecanoyl  (cytosol)
   Genes: peg.2364

59. anteisoheptadecanoyl-glycerol-3-phosphate O-acyltransferase (rxn10206), EC 2.3.1.15
   Glycerol-3-phosphate + fa12coa → CoA + 1-anteisoheptadecanoyl-sn-glycerol 3-phosphate  (cytosol)
   Genes: peg.2477 and peg.600

60. anteisoheptadecanoyl-1-acylglycerol-3-phosphate O-acyltransferase (rxn10215), EC 2.3.1.51
   fa12coa + 1-anteisoheptadecanoyl-sn-glycerol 3-phosphate → CoA + 1,2-dianteisoheptadecanoyl-sn-glycerol 3-phosphate  (cytosol)
   Genes: peg.809

61. anteisoheptadecanoyl-phosphatidate cytidylyltransferase (rxn10221), EC 2.7.7.41
   CTP + 1,2-dianteisoheptadecanoyl-sn-glycerol 3-phosphate ⇌ PPi + CDP-1,2-dianteisoheptadecanoylglycerol  (cytosol)
   Genes: peg.1720

62. anteisoheptadecanoyl-CDPdiacylglycerol-serine O-phosphatidyltransferase (rxn10227), EC 2.7.8.8
   L-Serine + CDP-1,2-dianteisoheptadecanoylglycerol → CMP + H+ + Dianteisoheptadecanoylphosphatidylserine  (cytosol)
   Genes: peg.2162

63. anteisoheptadecanoyl-phosphatidylserine decarboxylase (rxn10233), EC 4.1.1.65
   2 H+ + Dianteisoheptadecanoylphosphatidylserine ⇌ CO2 + Dianteisoheptadecanoylphosphatidylethanolamine  (cytosol)
   Genes: peg.2163

64. Biomass (bio00027)
   34.7965 H2O + 40.1701 ATP + 0.00556904 NAD + 0.00556904 NADP + 0.00556904 CoA + 0.00556904 FAD + 0.00556904 Pyridoxal phosphate + 0.00556904 S-Adenosyl-L-methionine + 0.256013 L-Glutamate + 0.00556904 Mn2+ + 0.595803 Glycine + 0.00556904 Zn2+ + 0.500058 L-Alanine + 0.209101 GTP + 0.333546 L-Lysine + 0.234679 L-Aspartate + 0.00556904 Sulfate + 0.288275 L-Arginine + 0.129877 CTP + 0.256013 L-Glutamine + 0.209702 L-Serine + 0.00556904 Cu2+ + 0.149341 L-Methionine + 0.140267 UTP + 0.00556904 Ca2+ + 0.0551573 L-Tryptophan + 0.180562 L-Phenylalanine + 0.134251 L-Tyrosine + 0.0889802 L-Cysteine + 0.00556904 Cl- + 0.438657 L-Leucine + 0.00962207 dATP + 0.0926226 L-Histidine + 0.215426 L-Proline + 0.234679 L-Asparagine + 0.00556904 Co2+ + 0.411598 L-Valine + 0.246647 L-Threonine + 0.00556904 Calomide + 0.00556904 K+ + 0.00556904 Riboflavin + 0.0138701 dGTP + 0.00556904 Mg_Mg + 0.00556904 Spermidine + 0.282551 L-Isoleucine + 0.0138701 dCTP + 0.00962207 TTP + 0.0290879 Bactoprenyl diphosphate + 0.00556904 Fe2+ + 0.00556904 fe3 + 0.00556904 ACP + 0.00556904 2-Demethylmenaquinone 8 + 0.0290879 core oligosaccharide lipid A + 0.00556904 Menaquinone 8 + 0.0143985 phosphatidylethanolamine dioctadecanoyl + 0.0290879 Peptidoglycan polymer (n subunits) + 0.0143985 Diisoheptadecanoylphosphatidylethanolamine + 0.0143985 Dianteisoheptadecanoylphosphatidylethanolamine + 0.0143985 Stearoylcardiolipin (B. subtilis) + 0.0143985 Isoheptadecanoylcardiolipin (B. subtilis) + 0.0143985 Anteisoheptadecanoylcardiolipin (B. subtilis) + Protein biosynthesis + DNA replication + RNA transcription → 40 ADP + 39.9944 Phosphate + 0.602399 PPi + 40 H+ + 0.00556904 Dimethylbenzimidazole + 0.00556904 Cobinamide + Biomass + 0.00556904 apo-ACP + 0.0290879 Peptidoglycan polymer (n-1 subunits)  (cytosol)
   Genes: UNIVERSAL

65. Peptidoglycan subunit synthesis (rxn10199)
   Undecaprenyl-diphospho-N-acetylmuramoyl--N-acetylglucosamine-L-ala-D-glu-meso-2-6-diaminopimeloyl-D-ala-D-ala + Peptidoglycan polymer (n-1 subunits) ⇌ Bactoprenyl diphosphate + Peptidoglycan polymer (n subunits)  (cytosol)
   Genes: (peg.1353) or (peg.1682) or (peg.4322) or (peg.871)

66. anteisoheptadecanoyl-CDPdiacylglycerol:sn-glycerol-3-phosphate 3-phosphatidyltransferase (rxn10260), EC 2.7.8.5
   Glycerol-3-phosphate + CDP-1,2-dianteisoheptadecanoylglycerol ⇌ CMP + Dianteisoheptadecanoylphosphatidylglycerophosphate  (cytosol)
   Genes: peg.2364

67. anteisoheptadecanoyl-Phosphatidylglycerophosphate phosphohydrolase (rxn10266), EC 3.1.3.27
   H2O + Dianteisoheptadecanoylphosphatidylglycerophosphate → Phosphate + H+ + Dianteisoheptadecanoylphosphatidylglycerol  (cytosol)
   Genes: INITIALGAPFILLING

68. anteisoheptadecanoyl-cardiolipin synthase (rxn10338)
   2 Dianteisoheptadecanoylphosphatidylglycerol ⇌ Glycerol + Anteisoheptadecanoylcardiolipin (B. subtilis)  (cytosol)
   Genes: peg.2319

69. anteisopentadecanoyl-cardiolipin synthase (rxn10341)
   2 Dianteisopentadecanoylphosphatidylglycerol ⇌ Glycerol + Anteisopentadecanoylcardiolipin (B. subtilis)  (cytosol)
   Genes: peg.2319

70. stearoyl-cardiolipin synthase (rxn10336)
   2 Phosphatidylglycerol dioctadecanoyl ⇌ Glycerol + Stearoylcardiolipin (B. subtilis)  (cytosol)
   Genes: peg.2319

71. myristoyl-cardiolipin synthase (rxn10335)
   2 Phosphatidylglycerol ditetradecanoyl ⇌ Glycerol + Myristoylcardiolipin (B. subtilis)  (cytosol)
   Genes: peg.2319

72. anteisoheptadecanoyl-Diacylglycerol kinase (rxn10254), EC 2.7.1.107
   ATP + 1,2-Dianteisoheptadecanoyl-sn-glycerol ⇌ ADP + 1,2-dianteisoheptadecanoyl-sn-glycerol 3-phosphate  (cytosol)
   Genes: peg.248

73. Lysophospholipase L1 (2-acylglycerophosphotidate, n-C12:0) (periplasm) (rxn08796), EC 3.1.1.5
   H2O + 1-dodecanoyl-sn-glycerol 3-phosphate ⇌ H+ + Glycerol-3-phosphate + ddca  (cytosol)
   Genes: (peg.3202) or (peg.493)

74. Lysophospholipase L2 (2-acylglycerophosphotidate, n-C18:0) (rxn08822), EC 3.1.1.5
   H2O + 2-octadecanoyl-sn-glycerol 3-phosphate ⇌ H+ + Glycerol-3-phosphate + ocdca  (cytosol)
   Genes: (peg.3202) or (peg.493)

75. myristoyl-glycerol-3-phosphate O-acyltransferase (rxn10203), EC 2.3.1.15
   Glycerol-3-phosphate + Myristoyl-CoA → CoA + 1-tetradecanoyl-sn-glycerol 3-phosphate  (cytosol)
   Genes: peg.2477 and peg.600

76. myristoyl-1-acylglycerol-3-phosphate O-acyltransferase (rxn10212), EC 2.3.1.51
   Myristoyl-CoA + 1-tetradecanoyl-sn-glycerol 3-phosphate → CoA + 1,2-ditetradecanoyl-sn-glycerol 3-phosphate  (cytosol)
   Genes: peg.809

77. CDP-diacylglycerol synthetase (n-C14:0) (rxn08307), EC 2.7.7.41
   CTP + 1,2-ditetradecanoyl-sn-glycerol 3-phosphate ⇌ PPi + CDP-1,2-ditetradecanoylglycerol  (cytosol)
   Genes: peg.1720

78. Phosphatidylserine syntase (n-C14:0) (rxn09206), EC 2.7.8.8
   L-Serine + CDP-1,2-ditetradecanoylglycerol → CMP + H+ + phosphatidylserine ditetradecanoyl  (cytosol)
   Genes: peg.2162

79. Phosphatidylserine decarboxylase (n-C14:0) (rxn09198), EC 4.1.1.65
   2 H+ + phosphatidylserine ditetradecanoyl ⇌ CO2 + phosphatidylethanolamine ditetradecanoyl  (cytosol)
   Genes: peg.2163

80. Phosphatidylglycerol synthase (n-C14:0) (rxn09109), EC 2.7.8.5
   Glycerol-3-phosphate + CDP-1,2-ditetradecanoylglycerol ⇌ CMP + Phosphatidylglycerophosphate ditetradecanoyl  (cytosol)
   Genes: peg.2364

81. diacylglycerol kinase (n-C14:0) (rxn08295), EC 2.7.1.107
   ATP + 1,2-Diacyl-sn-glycerol ditetradecanoyl ⇌ ADP + 1,2-ditetradecanoyl-sn-glycerol 3-phosphate  (cytosol)
   Genes: peg.248

82. Lysophospholipase L1 (2-acylglycerophosphotidate, n-C14:0) (periplasm) (rxn08797), EC 3.1.1.5
   H2O + 1-tetradecanoyl-sn-glycerol 3-phosphate ⇌ H+ + Glycerol-3-phosphate + Myristic acid  (cytosol)
   Genes: (peg.3202) or (peg.493)

83. glycerol-3-phosphate acyltransferase (C16:0) (rxn08549), EC 2.3.1.15
   Glycerol-3-phosphate + Palmitoyl-ACP → ACP + 1-hexadecanoyl-sn-glycerol 3-phosphate  (cytosol)
   Genes: peg.2477 and peg.600

84. 13-methyl-tetra-decanoyl-ACP:[acyl-carrier-protein] transferase (rxn05453), EC 2.3.1.0
   CoA + 13-methyl-tetra-decanoyl-ACP ⇌ fa3coa + ACP  (cytosol)
   Genes: peg.2194

85. 12-methyl-tetra-decanoyl-ACP:[acyl-carrier-protein] transferase (rxn05451), EC 2.3.1.0
   CoA + 12-methyl-tetra-decanoyl-ACP ⇌ fa4coa + ACP  (cytosol)
   Genes: peg.2194

86. anteisopentadecanoyl-glycerol-3-phosphate O-acyltransferase (rxn10209), EC 2.3.1.15
   Glycerol-3-phosphate + fa4coa → CoA + 1-anteisopentadecanoyl-sn-glycerol 3-phosphate  (cytosol)
   Genes: peg.2477 and peg.600

87. anteisopentadecanoyl-1-acylglycerol-3-phosphate O-acyltransferase (rxn10218), EC 2.3.1.51
   fa4coa + 1-anteisopentadecanoyl-sn-glycerol 3-phosphate → CoA + 1,2-dianteisopentadecanoyl-sn-glycerol 3-phosphate  (cytosol)
   Genes: peg.809

88. anteisopentadecanoyl-Diacylglycerol kinase (rxn10257), EC 2.7.1.107
   ATP + 1,2-Dianteisopentadecanoyl-sn-glycerol ⇌ ADP + 1,2-dianteisopentadecanoyl-sn-glycerol 3-phosphate  (cytosol)
   Genes: peg.248

89. anteisopentadecanoyl-phosphatidate cytidylyltransferase (rxn10224), EC 2.7.7.41
   CTP + 1,2-dianteisopentadecanoyl-sn-glycerol 3-phosphate ⇌ PPi + CDP-1,2-dianteisopentadecanoylglycerol  (cytosol)
   Genes: peg.1720

90. anteisopentadecanoyl-CDPdiacylglycerol-serine O-phosphatidyltransferase (rxn10230), EC 2.7.8.8
   L-Serine + CDP-1,2-dianteisopentadecanoylglycerol → CMP + H+ + Dianteisopentadecanoylphosphatidylserine  (cytosol)
   Genes: peg.2162

91. anteisopentadecanoyl-phosphatidylserine decarboxylase (rxn10236), EC 4.1.1.65
   2 H+ + Dianteisopentadecanoylphosphatidylserine ⇌ CO2 + Dianteisopentadecanoylphosphatidylethanolamine  (cytosol)
   Genes: peg.2163

92. anteisopentadecanoyl-CDPdiacylglycerol:sn-glycerol-3-phosphate 3-phosphatidyltransferase (rxn10263), EC 2.7.8.5
   Glycerol-3-phosphate + CDP-1,2-dianteisopentadecanoylglycerol ⇌ CMP + Dianteisopentadecanoylphosphatidylglycerophosphate  (cytosol)
   Genes: peg.2364

93. 2-methylbutanoyl-CoA:[acyl-carrier-protein] transferase (rxn05358), EC 2.3.1.0
   2-Methylbutyryl-CoA + ACP ⇌ CoA + 2-methylbutyryl-ACP  (cytosol)
   Genes: peg.2194

94. 4-methyl-3-oxo-hexanoyl-ACP:malonyl-[acyl-carrier-protein] C-acyltransferase (decarboxylating) (rxn05359), EC 2.3.1.0
   H+ + Malonyl-acyl-carrierprotein- + 2-methylbutyryl-ACP → CO2 + ACP + 4-methyl-3-oxo-hexanoyl-ACP  (cytosol)
   Genes: (peg.2333 and peg.2478) or (peg.2478 and peg.2645)

95. tetradecanoyl-ACP:[acyl-carrier-protein] transferase (rxn05457), EC 2.3.1.1
   CoA + Myristoyl-ACP ⇌ Myristoyl-CoA + ACP  (cytosol)
   Genes: peg.2194

96. 14-methyl-hexa-decanoyl-ACP:[acyl-carrier-protein] transferase (rxn05452), EC 2.3.1.0
   CoA + 14-methyl-hexa-decanoyl-ACP ⇌ fa12coa + ACP  (cytosol)
   Genes: peg.2194

97. 15-methyl-hexa-decanoyl-ACP:[acyl-carrier-protein] transferase (rxn05454), EC 2.3.1.0
   CoA + 15-methyl-hexa-decanoyl-ACP ⇌ fa11coa + ACP  (cytosol)
   Genes: peg.2194

98. isoheptadecanoyl-1-acylglycerol-3-phosphate O-acyltransferase (rxn10214), EC 2.3.1.51
   fa11coa + 1-isoheptadecanoyl-sn-glycerol 3-phosphate → CoA + 1,2-diisoheptadecanoyl-sn-glycerol 3-phosphate  (cytosol)
   Genes: peg.809

99. isoheptadecanoyl-Diacylglycerol kinase (rxn10253), EC 2.7.1.107
   ATP + 1,2-Diisoheptadecanoyl-sn-glycerol ⇌ ADP + 1,2-diisoheptadecanoyl-sn-glycerol 3-phosphate  (cytosol)
   Genes: peg.248

100. isoheptadecanoyl-phosphatidate cytidylyltransferase (rxn10220), EC 2.7.7.41
   CTP + 1,2-diisoheptadecanoyl-sn-glycerol 3-phosphate ⇌ PPi + CDP-1,2-diisoheptadecanoylglycerol  (cytosol)
   Genes: peg.1720

101. isoheptadecanoyl-CDPdiacylglycerol-serine O-phosphatidyltransferase (rxn10226), EC 2.7.8.8
   L-Serine + CDP-1,2-diisoheptadecanoylglycerol → CMP + H+ + Diisoheptadecanoylphosphatidylserine  (cytosol)
   Genes: peg.2162

102. isoheptadecanoyl-phosphatidylserine decarboxylase (rxn10232), EC 4.1.1.65
   2 H+ + Diisoheptadecanoylphosphatidylserine ⇌ CO2 + Diisoheptadecanoylphosphatidylethanolamine  (cytosol)
   Genes: peg.2163

103. isoheptadecanoyl-glycerol-3-phosphate O-acyltransferase (rxn10205), EC 2.3.1.15
   Glycerol-3-phosphate + fa11coa → CoA + 1-isoheptadecanoyl-sn-glycerol 3-phosphate  (cytosol)
   Genes: peg.2477 and peg.600

104. stearyl-ACP:[acyl-carrier-protein] transferase (rxn05459), EC 2.3.1.3
   CoA + Octodecanoyl-ACP ⇌ strcoa + ACP  (cytosol)
   Genes: peg.2194

105. stearoyl-1-acylglycerol-3-phosphate O-acyltransferase (rxn10213), EC 2.3.1.51
   strcoa + 1-octadecanoyl-sn-glycerol 3-phosphate → CoA + 1,2-dioctadecanoyl-sn-glycerol 3-phosphate  (cytosol)
   Genes: peg.809

106. CDP-diacylglycerol synthetase (n-C18:0) (rxn08311), EC 2.7.7.41
   CTP + 1,2-dioctadecanoyl-sn-glycerol 3-phosphate ⇌ PPi + CDP-1,2-dioctadecanoylglycerol  (cytosol)
   Genes: peg.1720

107. Phosphatidylserine syntase (n-C18:0) (rxn09210), EC 2.7.8.8
   L-Serine + CDP-1,2-dioctadecanoylglycerol → CMP + H+ + phosphatidylserine dioctadecanoyl  (cytosol)
   Genes: peg.2162

108. Phosphatidylserine decarboxylase (n-C18:0) (rxn09202), EC 4.1.1.65
   2 H+ + phosphatidylserine dioctadecanoyl ⇌ CO2 + phosphatidylethanolamine dioctadecanoyl  (cytosol)
   Genes: peg.2163

109. diacylglycerol kinase (n-C18:0) (rxn08299), EC 2.7.1.107
   ATP + 1,2-Diacyl-sn-glycerol dioctadecanoyl ⇌ ADP + 1,2-dioctadecanoyl-sn-glycerol 3-phosphate  (cytosol)
   Genes: peg.248

110. stearoyl-glycerol-3-phosphate O-acyltransferase (rxn10204), EC 2.3.1.15
   Glycerol-3-phosphate + strcoa → CoA + 1-octadecanoyl-sn-glycerol 3-phosphate  (cytosol)
   Genes: peg.2477 and peg.600

111. Lysophospholipase L1 (2-acylglycerophosphotidate, n-C18:0) (periplasm) (rxn08801), EC 3.1.1.5
   H2O + 1-octadecanoyl-sn-glycerol 3-phosphate ⇌ H+ + Glycerol-3-phosphate + ocdca  (cytosol)
   Genes: (peg.3202) or (peg.493)

112. Phosphatidylglycerol synthase (n-C16:0) (rxn09111), EC 2.7.8.5
   Glycerol-3-phosphate + CDP-1,2-dihexadecanoylglycerol ⇌ CMP + Phosphatidylglycerophosphate dihexadecanoyl  (cytosol)
   Genes: peg.2364

113. glycerol-3-phosphate acyltransferase (C14:1) (rxn08548), EC 2.3.1.15
   Glycerol-3-phosphate + Tetradecenoyl-ACP → ACP + 1-tetradec-7-enoyl-sn-glycerol 3-phosphate  (cytosol)
   Genes: peg.2477 and peg.600

114. 1-tetradec-7-enoyl-sn-glycerol 3-phosphate O-acyltransferase (n-C14:1) (rxn08085), EC 2.3.1.51
   Tetradecenoyl-ACP + 1-tetradec-7-enoyl-sn-glycerol 3-phosphate → ACP + 1,2-ditetradec-7-enoyl-sn-glycerol 3-phosphate  (cytosol)
   Genes: peg.809

115. diacylglycerol kinase (n-C14:1) (rxn08296), EC 2.7.1.107
   ATP + 1,2-Diacyl-sn-glycerol ditetradec-7-enoyl ⇌ ADP + 1,2-ditetradec-7-enoyl-sn-glycerol 3-phosphate  (cytosol)
   Genes: peg.248

116. CDP-diacylglycerol synthetase (n-C14:1) (rxn08308), EC 2.7.7.41
   CTP + 1,2-ditetradec-7-enoyl-sn-glycerol 3-phosphate ⇌ PPi + CDP-1,2-ditetradec-7-enoylglycerol  (cytosol)
   Genes: peg.1720

117. Phosphatidylserine syntase (n-C14:1) (rxn09207), EC 2.7.8.8
   L-Serine + CDP-1,2-ditetradec-7-enoylglycerol → CMP + H+ + phosphatidylserine ditetradec-7-enoyl  (cytosol)
   Genes: peg.2162

118. Phosphatidylserine decarboxylase (n-C14:1) (rxn09199), EC 4.1.1.65
   2 H+ + phosphatidylserine ditetradec-7-enoyl ⇌ CO2 + phosphatidylethanolamine ditetradec-7-enoyl  (cytosol)
   Genes: peg.2163

119. Phosphatidylglycerol synthase (n-C14:1) (rxn09110), EC 2.7.8.5
   Glycerol-3-phosphate + CDP-1,2-ditetradec-7-enoylglycerol ⇌ CMP + Phosphatidylglycerophosphate ditetradec-7-enoyl  (cytosol)
   Genes: peg.2364

120. Lysophospholipase L1 (2-acylglycerophosphotidate, n-C14:1) (periplasm) (rxn08798), EC 3.1.1.5
   H2O + 1-tetradec-7-enoyl-sn-glycerol 3-phosphate ⇌ H+ + Glycerol-3-phosphate + tetradecenoate  (cytosol)
   Genes: (peg.3202) or (peg.493)

121. glycerol-3-phosphate acyltransferase (C12:0) (rxn08546), EC 2.3.1.15
   Glycerol-3-phosphate + Dodecanoyl-ACP → ACP + 1-dodecanoyl-sn-glycerol 3-phosphate  (cytosol)
   Genes: peg.2477 and peg.600

122. 1-tetradecanoyl-sn-glycerol 3-phosphate O-acyltransferase (n-C12:0) (rxn08083), EC 2.3.1.51
   Dodecanoyl-ACP + 1-dodecanoyl-sn-glycerol 3-phosphate → ACP + 1,2-didodecanoyl-sn-glycerol 3-phosphate  (cytosol)
   Genes: peg.809

123. diacylglycerol kinase (n-C12:0) (rxn08294), EC 2.7.1.107
   ATP + 1,2-Diacyl-sn-glycerol didodecanoyl ⇌ ADP + 1,2-didodecanoyl-sn-glycerol 3-phosphate  (cytosol)
   Genes: peg.248

124. CDP-diacylglycerol synthetase (n-C12:0) (rxn08306), EC 2.7.7.41
   CTP + 1,2-didodecanoyl-sn-glycerol 3-phosphate ⇌ PPi + CDP-1,2-didodecanoylglycerol  (cytosol)
   Genes: peg.1720

125. Phosphatidylserine syntase (n-C12:0) (rxn09205), EC 2.7.8.8
   L-Serine + CDP-1,2-didodecanoylglycerol → CMP + H+ + phosphatidylserine didodecanoyl  (cytosol)
   Genes: peg.2162

126. Phosphatidylserine decarboxylase (n-C12:0) (rxn09197), EC 4.1.1.65
   2 H+ + phosphatidylserine didodecanoyl ⇌ CO2 + phosphatidylethanolamine didodecanoyl  (cytosol)
   Genes: peg.2163

127. Phosphatidylglycerol synthase (n-C16:1) (rxn09112), EC 2.7.8.5
   Glycerol-3-phosphate + CDP-1,2-dihexadec-9-enoylglycerol ⇌ CMP + Phosphatidylglycerophosphate dihexadec-9-enoyl  (cytosol)
   Genes: peg.2364

128. Lysophospholipase L2 (2-acylglycerophosphotidate, n-C14:1) (rxn08819), EC 3.1.1.5
   H2O + 2-tetradec-7-enoyl-sn-glycerol 3-phosphate ⇌ H+ + Glycerol-3-phosphate + tetradecenoate  (cytosol)
   Genes: (peg.3202) or (peg.493)

129. glycerol-3-phosphate acyltransferase (C18:0) (rxn08551), EC 2.3.1.15
   Glycerol-3-phosphate + Octadecanoyl-ACP → ACP + 1-octadecanoyl-sn-glycerol 3-phosphate  (cytosol)
   Genes: peg.2477 and peg.600

130. 1-octadecanoyl-sn-glycerol 3-phosphate O-acyltransferase (n-C18:0) (rxn08088), EC 2.3.1.51
   Octadecanoyl-ACP + 1-octadecanoyl-sn-glycerol 3-phosphate → ACP + 1,2-dioctadecanoyl-sn-glycerol 3-phosphate  (cytosol)
   Genes: peg.809

131. glycerol-3-phosphate dehydrogenase (demethylmenaquinone-8) (rxn08558), EC 1.1.5.3, 1.1.99.5
   Glycerol-3-phosphate + 2-Demethylmenaquinone 8 → Glycerone-phosphate + 2-Demethylmenaquinol 8  (cytosol)
   Genes: (peg.3213) or (peg.4085)

132. fumarate reductase (rxn08528), EC 1.3.99.1
   Fumarate + 2-Demethylmenaquinol 8 ⇌ Succinate + 2-Demethylmenaquinone 8  (cytosol)
   Genes: peg.1804 and peg.1805 and peg.1806 and peg.1875

133. fumarate reductase (rxn08527), EC 1.3.99.1
   Fumarate + Menaquinol 8 ⇌ Succinate + Menaquinone 8  (cytosol)
   Genes: peg.1804 and peg.1805 and peg.1806 and peg.1875

134. succinate transporter in/out via proton symport (rxn05654), EC 2.A.56.-.-
   Succinate [extracellular] + H+ [extracellular] ⇌ Succinate [cytosol] + H+ [cytosol]
   Genes: (peg.2033) or (peg.3047) or (peg.3074) or (peg.3360) or (peg.3398) or (peg.4589)

135. Succinate-semialdehyde:NADP+ oxidoreductase (rxn00509), EC 1.2.1.16, 1.2.1.79
   H2O + NADP + 4-Oxobutanoate ⇌ NADPH + Succinate + 2 H+  (cytosol)
   Genes: (peg.3684) or (peg.3821) or (peg.4525) or (peg.5076)

136. succinate dehydrogenase (irreversible) (rxn09272), EC 1.3.99.1
   Succinate + Ubiquinone-8 ⇌ Fumarate + Ubiquinol-8  (cytosol)
   Genes: peg.1804 and peg.1805 and peg.1806 and peg.1875

137. fumarate transport in/out via proton symport (rxn05561), EC 2.A.56.-.-
   H+ [extracellular] + Fumarate [extracellular] ⇌ H+ [cytosol] + Fumarate [cytosol]
   Genes: (peg.2033) or (peg.3047) or (peg.3074) or (peg.3360) or (peg.3398) or (peg.4589)

138. NADH dehydrogenase (menaquinone-8 & 0 protons) (rxn08971), EC 1.6.5.3
   NADH + H+ + Menaquinone 8 → NAD + Menaquinol 8  (cytosol)
   Genes: peg.379

139. cytochrome oxidase bd (menaquinol-8: 2 protons) (rxn10806)
   0.5 O2 [cytosol] + 2 H+ [cytosol] + Menaquinol 8 [cytosol] → H2O [cytosol] + 2 H+ [extracellular] + Menaquinone 8 [cytosol]
   Genes: (peg.1875) or (peg.3555 and peg.3556) or (peg.906 and peg.907) or (peg.908) or (peg.909) or (peg.94 and peg.95)

140. Nitrate reductase (Menaquinol-8) (rxn10121)
   2 H+ [cytosol] + Nitrate [cytosol] + Menaquinol 8 [cytosol] ⇌ H2O [cytosol] + 2 H+ [extracellular] + Nitrite [cytosol] + Menaquinone 8 [cytosol]
   Genes: (peg.3216) or (peg.3218) or (peg.4100)

141. Reduced azurin:oxygen oxidoreductase (rxn05890), EC 1.7.2.1
   H2O + NO + Oxidized azurin ⇌ 2 H+ + Nitrite + Reduced azurin  (cytosol)
   Genes: peg.4033

142. ammonium-hydroxide:NAD(P)+ oxidoreductase (rxn00569), EC 1.7.1.4
   3 NADPH + 5 H+ + Nitrite → 2 H2O + 3 NADP + NH3  (cytosol)
   Genes: (peg.1603) or (peg.3217 and peg.3218)

143. ammonium-hydroxide:NADP+ oxidoreductase (rxn00568), EC 1.7.1.4
   3 NADH + 5 H+ + Nitrite → 2 H2O + 3 NAD + NH3  (cytosol)
   Genes: (peg.1603) or (peg.3216 and peg.3217 and peg.3218)

144. Nitrate reductase (Ubiquinol-8) (rxn10120), EC 1.7.99.4
   2 H+ [cytosol] + Nitrate [cytosol] + Ubiquinol-8 [cytosol] ⇌ H2O [cytosol] + 2 H+ [extracellular] + Nitrite [cytosol] + Ubiquinone-8 [cytosol]
   Genes: (peg.3216) or (peg.4100) or (peg.4101 and peg.4102)

145. Malate dehydrogenase (menaquinone 8 as acceptor) (rxn08901), EC 1.1.99.16
   L-Malate + Menaquinone 8 → Oxaloacetate + Menaquinol 8  (cytosol)
   Genes: peg.1174

146. Malate dehydrogenase (ubiquinone 8 as acceptor) (rxn08900), EC 1.1.5.4, 1.1.99.16
   L-Malate + Ubiquinone-8 ⇌ Oxaloacetate + Ubiquinol-8  (cytosol)
   Genes: peg.1174

147. L-Lactate dehydrogenase (menaquinone) (rxn08793), EC 1.1.2.3
   L-Lactate + Menaquinone 8 → Pyruvate + Menaquinol 8  (cytosol)
   Genes: (peg.2250) or (peg.3188) or (peg.4857)

148. L-Lactate dehydrogenase (ubiquinone) (rxn08792), EC 1.1.2.3
   L-Lactate + Ubiquinone-8 ⇌ Pyruvate + Ubiquinol-8  (cytosol)
   Genes: (peg.2250) or (peg.3188) or (peg.4857)

149. D-Amino acid dehydrogenase (rxn08291), EC 1.4.99.1
   H2O + FAD + D-Alanine ⇌ NH3 + Pyruvate + FADH2  (cytosol)
   Genes: (peg.2835) or (peg.3393) or (peg.3586) or (peg.958)

150. Glycolate oxidase (rxn08656)
   Glycolate + Menaquinone 8 → Glyoxalate + Menaquinol 8  (cytosol)
   Genes: peg.1029 and peg.1030 and peg.1031

151. aldehyde dehydrogenase (glyoxylate, NAD) (rxn05734)
   H2O + NAD + Glyoxalate ⇌ NADH + 2 H+ + Oxalate  (cytosol)
   Genes: (peg.3304) or (peg.3313) or (peg.3682) or (peg.3815) or (peg.4611) or (peg.4710) or (peg.506) or (peg.80)

152. Glycolate oxidase (rxn08655)
   Glycolate + Ubiquinone-8 ⇌ Glyoxalate + Ubiquinol-8  (cytosol)
   Genes: peg.1029 and peg.1030 and peg.1031

153. glycerol-3-phosphate dehydrogenase (menaquinone-8) (rxn08557), EC 1.1.99.5
   Glycerol-3-phosphate + Menaquinone 8 → Glycerone-phosphate + Menaquinol 8  (cytosol)
   Genes: (peg.3213) or (peg.4085)

154. dihydroorotic acid (menaquinone-8) (rxn08336), EC 1.3.3.1
   S-Dihydroorotate + Menaquinone 8 → Orotate + Menaquinol 8  (cytosol)
   Genes: peg.1378

155. Orotidine-5'-phosphate:pyrophosphate phosphoribosyltransferase (rxn01362), EC 2.4.2.10
   PRPP + Orotate → PPi + Orotidylic acid  (cytosol)
   Genes: peg.853

156. Orotidine-5'-phosphate carboxy-lyase (rxn00710), EC 4.1.1.23
   H+ + Orotidylic acid → CO2 + UMP  (cytosol)
   Genes: peg.751

157. UDPMurAc(oyl-L-Ala-D-gamma-Glu-L-Lys-D-Ala-D-Ala):undecaprenyl- (rxn03904), EC 2.7.8.13
   Undecaprenylphosphate + UDP-N-acetylmuramoyl-L-alanyl-D-glutamyl-6-carboxy-L-lysyl-D-alanyl- D-alanine ⇌ UMP + Undecaprenyl-diphospho-N-acetylmuramoyl-L-alanyl-D-glutamyl-meso-2-6-diaminopimeloyl-D-alanyl-D-alanine  (cytosol)
   Genes: peg.465

158. ATP:nucleoside-phosphate phosphotransferase (rxn00119), EC 2.7.4.4
   ATP + UMP ⇌ ADP + UDP  (cytosol)
   Genes: peg.1717

159. UDPMurAc(oyl-L-Ala-D-gamma-Glu-L-Lys-D-Ala-D-Ala):undecaprenyl- (rxn03903), EC 2.7.8.13
   Undecaprenylphosphate + UDPMurAc(oyl-L-Ala-D-gamma-Glu-L-Lys-D-Ala-D-Ala) ⇌ UMP + MurAc(oyl-L-Ala-D-gamma-Glu-L-Lys-D-Ala-D-Ala)-diphospho- undecaprenol  (cytosol)
   Genes: peg.465

160. UDP-N-acetylglucosamine:undecaprenylphosphate N-acetylglucosamine -1-phosphate transferase (rxn08040), EC 2.7.8.33
   UDP-N-acetylglucosamine + Undecaprenylphosphate ⇌ UMP + Undecaprenyl diphospho N-acetyl-glucosamine  (cytosol)
   Genes: peg.4574

161. UDP-N-acetylglucosamine-N-acetylmuramyl-(pentapeptide)pyrophosphoryl-undecaprenol N-acetylglucosamine transferase (rxn03933), EC 2.4.1.227
   UDP-N-acetylglucosamine + MurAc(oyl-L-Ala-D-gamma-Glu-L-Lys-D-Ala-D-Ala)-diphospho- undecaprenol ⇌ UDP + Undecaprenyl-diphospho-N-acetylmuramoyl-(N-acetylglucosamine)-L-alanyl-gamma-D-glutamyl-L-lysyl-D-alanyl-D-alanine  (cytosol)
   Genes: peg.462

162. Undecaprenyl-diphospho-N-acetylmuramoyl-(N-acetylglucosamine)- (rxn03407), EC 6.3.1.2
   ATP + NH3 + Undecaprenyl-diphospho-N-acetylmuramoyl-(N-acetylglucosamine)-L-alanyl-gamma-D-glutamyl-L-lysyl-D-alanyl-D-alanine → ADP + Phosphate + H+ + Undecaprenyl-diphospho-N-acetylmuramoyl-(N-acetylglucosamine)-L-alanyl-D-isoglutaminyl-L-lysyl-D-alanyl-D-alanine  (cytosol)
   Genes: (peg.132) or (peg.3804)

163. UDP-N-acetylglucosamine-N-acetylmuramyl-(pentapeptide)pyrophosphoryl-undecaprenol N-acetylglucosamine transferase (rxn03408), EC 2.4.1.227
   UDP-N-acetylglucosamine + Undecaprenyl-diphospho-N-acetylmuramoyl-L-alanyl-D-glutamyl-meso-2-6-diaminopimeloyl-D-alanyl-D-alanine ⇌ UDP + Undecaprenyl-diphospho-N-acetylmuramoyl--N-acetylglucosamine-L-ala-D-glu-meso-2-6-diaminopimeloyl-D-ala-D-ala  (cytosol)
   Genes: peg.462

164. Undecaprenyl-diphospho-N-acetylmuramoyl-(N-acetylglucosamine)- (rxn03409), EC 6.3.1.2
   ATP + NH3 + Undecaprenyl-diphospho-N-acetylmuramoyl--N-acetylglucosamine-L-ala-D-glu-meso-2-6-diaminopimeloyl-D-ala-D-ala → ADP + Phosphate + H+ + Undecaprenyl-diphospho-N-acetylmuramoyl-(N-acetylglucosamine)-L-alanyl-D-glutaminyl-meso-2,6-diaminopimeloyl-D-alanyl-D-alanine  (cytosol)
   Genes: (peg.132) or (peg.3804)

165. NADH dehydrogenase (demethylmenaquinone-8 & 0 protons) (rxn08976), EC 1.6.5.2, 1.6.5.3
   NADH + H+ + 2-Demethylmenaquinone 8 → NAD + 2-Demethylmenaquinol 8  (cytosol)
   Genes: peg.379

166. Glycolate oxidase (rxn08657)
   Glycolate + 2-Demethylmenaquinone 8 → Glyoxalate + 2-Demethylmenaquinol 8  (cytosol)
   Genes: peg.1029 and peg.1030 and peg.1031